Pyrimidine metabolism in Ilumatobacter coccineus
Subsystem of 467094.0 (lanl/friendlyNets), a genome-scale metabolic model of Ilumatobacter coccineus. It holds 41 reactions and 11 genes.
The model file names no subsystems; reactions are grouped by the subsystem or pathway that their identifiers have in BiGG, VMH, KEGG or MetaCyc, so a group may be only a fragment of its pathway.

- ATP + CMP + H+ <-> ADP + CDP in the cytosol. ATP:CMP phosphotransferase (EC 2.7.4.14, 2.7.4.25), encoded by PIE33981.1.
- ATP + CDP <-> ADP + CTP in the cytosol. ATP:CDP phosphotransferase (EC 2.7.4.6), encoded by PIE32232.1.
- 2'-Deoxy-5-hydroxymethylcytidine-5'-diphosphate + ATP -> 2'-Deoxy-5-hydroxymethylcytidine-5'-triphosphate + ADP in the cytosol. ATP:2'-deoxy-5-hydroxymethylcytidine-5'-diphosphate phosphotransferase (EC 2.7.4.6), encoded by PIE32232.1.
- H2O + CMP -> Phosphate + Cytidine in the cytosol. Cytidine-5'-monophosphate phosphohydrolase (EC 3.1.3.5, 3.1.3.91), encoded by PIE34607.1.
- Cytidine + dCTP <-> CMP + H+ + dCDP in the cytosol. dCTP:cytidine 5'-phosphotransferase (EC 2.7.1.48), encoded by PIE32124.1.
- dCDP + ATP <-> dCTP + ADP in the cytosol. ATP:dCDP phosphotransferase (EC 2.7.4.6), encoded by PIE32232.1.
- Uridine + dCTP <-> H+ + UMP + dCDP in the cytosol. dCTP:uridine 5'-phosphotransferase (EC 2.7.1.48), encoded by PIE32124.1.
- dATP + Uridine <-> UMP + dADP + H+ in the cytosol. dATP:uridine 5'-phosphotransferase (EC 2.7.1.48), encoded by PIE32124.1.
- H2O + UMP -> Phosphate + Uridine in the cytosol. Uridine 5'-monophosphate phosphohydrolase (EC 3.1.3.5), encoded by PIE34607.1.
- Uridine + TTP -> H+ + UMP + dTDP in the cytosol. dTTP:uridine 5'-phosphotransferase (EC 2.7.1.48), encoded by PIE32124.1.
- dGTP + Uridine <-> H+ + UMP + dGDP in the cytosol. dGTP:uridine 5'-phosphotransferase (EC 2.7.1.48), encoded by PIE32124.1.
- ATP + H+ + UMP <-> ADP + UDP in the cytosol. ATP:UMP phosphotransferase (EC 2.7.4.14, 2.7.4.22, 2.7.4.4), encoded by PIE31394.1.
- Uridine + dUTP <-> H+ + UMP + dUDP in the cytosol. dUTP:uridine 5'-phosphotransferase (EC 2.7.1.48), encoded by PIE32124.1.
- ITP + Uridine <-> H+ + IDP + UMP in the cytosol. ITP:uridine 5'-phosphotransferase (EC 2.7.1.48), encoded by PIE32124.1.
- ITP + Cytidine <-> IDP + CMP + H+ in the cytosol. ITP:cytidine 5'-phosphotransferase (EC 2.7.1.48), encoded by PIE32124.1.
- dUTP + Cytidine <-> dUDP + CMP + H+ in the cytosol. dUTP:cytidine 5'-phosphotransferase (EC 2.7.1.48), encoded by PIE32124.1.
- ATP + dUDP <-> ADP + dUTP in the cytosol. ATP:dUDP phosphotransferase (EC 2.7.4.6), encoded by PIE32232.1.
- dUMP + ATP + H+ <-> ADP + dUDP in the cytosol. ATP:dUMP phosphotransferase (EC 2.7.4.4, 2.7.4.9), encoded by PIE34579.1.
- dGTP + Cytidine <-> CMP + H+ + dGDP in the cytosol. dGTP:cytidine 5'-phosphotransferase (EC 2.7.1.48), encoded by PIE32124.1.
- ATP + dTDP <-> ADP + TTP in the cytosol. ATP:dTDP phosphotransferase (EC 2.7.4.6), encoded by PIE32232.1.
- TTP + Cytidine -> CMP + H+ + dTDP in the cytosol. dTTP:cytidine 5'-phosphotransferase (EC 2.7.1.48), encoded by PIE32124.1.
- ATP + H+ + dTMP <-> ADP + dTDP in the cytosol. ATP:dTMP phosphotransferase (EC 2.7.4.12, 2.7.4.13, 2.7.4.9), encoded by PIE34579.1.
- UTP + Uridine -> UDP + H+ + UMP in the cytosol. UTP:uridine 5'-phosphotransferase (EC 2.7.1.48), encoded by PIE32124.1.
- GTP + Uridine -> GDP + H+ + UMP in the cytosol. GTP:uridine 5'-phosphotransferase (EC 2.7.1.48), encoded by PIE32124.1.
- ATP + Uridine -> ADP + H+ + UMP in the cytosol. ATP:uridine 5'-phosphotransferase (EC 2.7.1.48), encoded by PIE32124.1.
- dATP + Cytidine <-> CMP + H+ + dADP in the cytosol. dATP:cytidine 5'-phosphotransferase (EC 2.7.1.48), encoded by PIE32124.1.
- dCMP + ATP + H+ <-> ADP + dCDP in the cytosol. ATP:dCMP phosphotransferase (EC 2.7.4.14, 2.7.4.25), encoded by PIE33981.1.
- GTP + Cytidine -> GDP + CMP + H+ in the cytosol. GTP:cytidine 5'-phosphotransferase (EC 2.7.1.-, 2.7.1.48), encoded by PIE32124.1.
- ATP + Cytidine -> ADP + CMP + H+ in the cytosol. ATP:cytidine 5'-phosphotransferase (EC 2.7.1.-, 2.7.1.213, 2.7.1.48), encoded by PIE32124.1.
- UTP + Cytidine -> UDP + CMP + H+ in the cytosol. UTP:cytidine 5'-phosphotransferase (EC 2.7.1.48), encoded by PIE32124.1.
- H2O + dUMP -> Deoxyuridine + Phosphate in the cytosol. 2'-Deoxyuridine 5'-monophosphate phosphohydrolase (EC 3.1.3.5), encoded by PIE34607.1 or PIE34607.1.
- Phosphate + Deoxyuridine <-> Uracil + deoxyribose-1-phosphate in the cytosol. deoxyuridine:orthophosphate 2-deoxy-D-ribosyltransferase (EC 2.4.2.1, 2.4.2.23, 2.4.2.3), encoded by PIE34477.1.
- Uracil + PRPP -> PPi + H+ + UMP in the cytosol. UMP:diphosphate phospho-alpha-D-ribosyltransferase (EC 2.4.2.9), encoded by PIE32662.1.
- NADPH + H+ + trdox <-> NADP + trdrd in the cytosol. NADPH:oxidized-thioredoxin oxidoreductase (EC 1.6.4.5, 1.8.1.9), encoded by PIE31487.1 or PIE34384.1.
- ATP + UDP <-> ADP + UTP in the cytosol. ATP:UDP phosphotransferase (EC 2.7.4.6), encoded by PIE32232.1.
- H2O + ATP + L-Glutamine + UTP -> ADP + Phosphate + L-Glutamate + CTP + 2 H+ in the cytosol. UTP:L-glutamine amido-ligase (ADP-forming) (EC 6.3.4.2), encoded by PIE33691.1.
- ATP + NH3 + UTP -> ADP + Phosphate + CTP + 2 H+ in the cytosol. UTP:ammonia ligase(ADP-forming) (EC 6.3.4.2), encoded by PIE33691.1.
- H2O + dCMP -> Deoxycytidine + Phosphate in the cytosol. 2'-Deoxycytidine 5'-monophosphate phosphohydrolase (EC 3.1.3.-, 3.1.3.5), encoded by PIE34607.1.
- ATP + Deoxycytidine -> ADP + H+ + dCMP in the cytosol. ATP:deoxycitidine 5'-phosphotransferase (EC 2.7.1.145, 2.7.1.74), no gene assigned.
- dTMP + H2O -> Thymidine + Phosphate in the cytosol. Thymidylate 5'-phosphohydrolase (EC 3.1.3.35, 3.1.3.5), encoded by PIE34607.1.
- ATP + Thymidine -> ADP + H+ + dTMP in the cytosol. ATP:thymidine 5'-phosphotransferase (EC 2.7.1.21), no gene assigned.